akk_GCF_018847155.1 (Zhangjyfree/fast-mic-manuscript): L-tyrosine degradation V (Stickland reaction)
Organism: an organism or community that the file does not name
19 reactions and 4 genes.

reaction | equation | compartment | EC | gene rule | PMID
Phenyllactate:NAD+ oxidoreductase | NAD + PLCT <=> H+ + NADH + Phenylpyruvate | cytosol | 1.1.1.110 | NZ_CP072024_1_973 | -
L-Phenylalanine:2-oxoglutarate aminotransferase | 2-Oxoglutarate + L-Phenylalanine <=> L-Glutamate + Phenylpyruvate | cytosol | 2.6.1.1, 2.6.1.57, 2.6.1.27 | NZ_CP072024_1_1769 or NZ_CP072024_1_1950 or NZ_CP072024_1_2326 | -
L-Aspartate:2-oxoglutarate aminotransferase | 2-Oxoglutarate + L-Aspartate <=> Oxaloacetate + L-Glutamate | cytosol | 2.6.1.1, 2.6.1.57, 2.6.1.27 | NZ_CP072024_1_1769 or NZ_CP072024_1_1950 or NZ_CP072024_1_2326 | -
L-Tryptophan:2-oxoglutarate aminotransferase | 2-Oxoglutarate + L-Tryptophan <=> L-Glutamate + Indolepyruvate | cytosol | 2.6.1.1, 2.6.1.57, 2.6.1.27 | NZ_CP072024_1_1769 or NZ_CP072024_1_1950 or NZ_CP072024_1_2326 | -
L-Tyrosine:2-oxoglutarate aminotransferase | 2-Oxoglutarate + L-Tyrosine <=> L-Glutamate + p-hydroxyphenylpyruvate | cytosol | 2.6.1.1, 2.6.1.57, 2.6.1.27 | NZ_CP072024_1_1769 or NZ_CP072024_1_1950 or NZ_CP072024_1_2326 | -
L-Cysteine:2-oxoglutarate aminotransferase | 2-Oxoglutarate + L-Cysteine <=> L-Glutamate + Mercaptopyruvate | cytosol | 2.6.1.1, 2.6.1.57, 2.6.1.27 | NZ_CP072024_1_1769 or NZ_CP072024_1_1950 or NZ_CP072024_1_2326 | -
L-Cysteate:2-oxoglutarate aminotransferase | 2-Oxoglutarate + L-Cysteate <=> L-Glutamate + 3-Sulfopyruvate | cytosol | 2.6.1.1, 2.6.1.57, 2.6.1.27 | NZ_CP072024_1_1769 or NZ_CP072024_1_1950 or NZ_CP072024_1_2326 | -
3-Sulfino-L-alanine:2-oxoglutarate aminotransferase | 2-Oxoglutarate + 3-Sulfinoalanine <=> L-Glutamate + 3-Sulfinopyruvate | cytosol | 2.6.1.1, 2.6.1.57, 2.6.1.27 | NZ_CP072024_1_1769 or NZ_CP072024_1_1950 or NZ_CP072024_1_2326 | -
5-Hydroxy-L-tryptophan:2-oxoglutarate aminotransferase | 2-Oxoglutarate + 5-Hydroxy-L-tryptophan <=> L-Glutamate + 5-Hydroxyindolepyruvate | cytosol | 2.6.1.1, 2.6.1.57, 2.6.1.27 | NZ_CP072024_1_1769 or NZ_CP072024_1_1950 or NZ_CP072024_1_2326 | -
2-keto-4-methylthiobutyrate transamination | L-Glutamate + 4-methylthio 2-oxobutyrate <=> L-Methionine + 2-Oxoglutarate | cytosol | 2.6.1.1, 2.6.1.57, 2.6.1.27 | NZ_CP072024_1_1769 or NZ_CP072024_1_1950 or NZ_CP072024_1_2326 | -
L-erythro-4-Hydroxyglutamate:2-oxoglutarate aminotransferase | 2-Oxoglutarate + (2S,4R)-2-amino-4-hydroxypentanedioate <=> L-Glutamate + (2R)-2-hydroxy-4-oxopentanedioate | cytosol | 2.6.1.1, 2.6.1.57, 2.6.1.27 | NZ_CP072024_1_1769 or NZ_CP072024_1_1950 or NZ_CP072024_1_2326 | -
methionine aminotransferase | L-Tyrosine + 4-methylthio 2-oxobutyrate <=> L-Methionine + p-hydroxyphenylpyruvate | cytosol | 2.6.1.1, 2.6.1.57, 2.6.1.5, 2.6.1.27 | NZ_CP072024_1_1769 or NZ_CP072024_1_1950 or NZ_CP072024_1_2326 | -
4-hydroxyphenyllactate:NAD+ oxidoreductase | NAD + HPL <=> H+ + NADH + p-hydroxyphenylpyruvate | cytosol | 1.1.1.110 | NZ_CP072024_1_973 | -
(R)-3-(4-hydroxyphenyl)lactate:NAD+ 2-oxidoreductase | NAD + (R)-3-(4-Hydroxyphenyl)lactate <=> H+ + NADH + p-hydroxyphenylpyruvate | cytosol | 1.1.1.110 | NZ_CP072024_1_973 | -
4-Hydroxyphenyllactate:NADP+ oxidoreductase | NADP + HPL <=> H+ + NADPH + p-hydroxyphenylpyruvate | cytosol | 1.1.1.110 | NZ_CP072024_1_973 | -
(R)-3-(4-hydroxyphenyl)lactate:NADP+ 2-oxidoreductase | NADP + (R)-3-(4-Hydroxyphenyl)lactate <=> H+ + NADPH + p-hydroxyphenylpyruvate | cytosol | 1.1.1.110 | NZ_CP072024_1_973 | -
Indolelactate:NAD+ oxidoreductase | NAD + Indolelactate <=> H+ + NADH + Indolepyruvate | cytosol | 1.1.1.110 | NZ_CP072024_1_973 | -
L-arogenate:2-oxoglutarate aminotransferase | Oxaloacetate + Pretyrosine <=> L-Aspartate + Prephenate | cytosol | 2.6.1.1, 2.6.1.57, 2.6.1.27 | NZ_CP072024_1_1769 or NZ_CP072024_1_1950 or NZ_CP072024_1_2326 | -
Phenyllactate:NADP+ oxidoreductase | NADP + PLCT <=> H+ + NADPH + Phenylpyruvate | cytosol | 1.1.1.110 | NZ_CP072024_1_973 | -

Genes: NZ_CP072024_1_1769, NZ_CP072024_1_1950, NZ_CP072024_1_2326, NZ_CP072024_1_973